blankName (saracardoso/Metabolic_Models): Beta oxidation of di-unsaturated fatty acids (n-6) (mitochondrial)
Organism: Homo sapiens
19 reactions and 16 genes.

1. MAR03275, EC 1.3.8.7, 1.3.8.8, 1.3.8.9, 1.3.99.-
   FAD + linoleoyl-CoA => FADH2 + trans,cis,cis-2,9,12-octadecatrienoyl-CoA  (mitochondria)
   Genes: ACADVL or ACADL or ACADM or ACAD9
   Evidence: PMID 8973539, 10407780, 11356167

2. MAR03277, EC 4.2.1.17
   H2O + trans,cis,cis-2,9,12-octadecatrienoyl-CoA => (3S)-3-hydroxylinoleoyl-CoA  (mitochondria)
   Genes: HADHA and EHHADH and ECHS1
   Evidence: PMID 9920399, 10407780, 7923814, 9568246

3. MAR03278, EC 1.1.1.35, 1.1.1.211
   (3S)-3-hydroxylinoleoyl-CoA + NAD+ => 3-oxolinoleoyl-CoA + H+ + NADH  (mitochondria)
   Genes: HSD17B10 and HADHA and HADH
   Evidence: PMID 7846063

4. MAR03279, EC 2.3.1.16, 1.1.1.211
   3-oxolinoleoyl-CoA + CoA => acetyl-CoA + cis,cis-palmito-7,10-dienoyl-CoA  (mitochondria)
   Genes: HADHA and HADHB and ACAA2
   Evidence: PMID 10407780, 9920399, 7923814, 9568246

5. MAR03280, EC 1.3.8.7, 1.3.8.8, 1.3.8.9, 1.3.99.-
   cis,cis-palmito-7,10-dienoyl-CoA + FAD => FADH2 + trans,cis,cis-2,7,10-hexadecatrienoyl-CoA  (mitochondria)
   Genes: ACADVL or ACADL or ACADM or ACAD9
   Evidence: PMID 8973539, 10407780, 11356167

6. MAR03281, EC 4.2.1.17
   H2O + trans,cis,cis-2,7,10-hexadecatrienoyl-CoA => (3S)-3-hydroxy-cis,cis-palmito-7,10-dienoyl-CoA  (mitochondria)
   Genes: HADHA and EHHADH and ECHS1
   Evidence: PMID 9920399, 9568246, 7923814, 10407780, 7775433, 10407780

7. MAR03282, EC 1.1.1.35, 1.1.1.211
   (3S)-3-hydroxy-cis,cis-palmito-7,10-dienoyl-CoA + NAD+ => 3-oxo-cis,cis-7,10-hexadecadienoyl-CoA + H+ + NADH  (mitochondria)
   Genes: HSD17B10 and HADHA and HADH
   Evidence: PMID 10407780, 7775433

8. MAR03283, EC 2.3.1.16, 1.1.1.211
   3-oxo-cis,cis-7,10-hexadecadienoyl-CoA + CoA => acetyl-CoA + cis,cis-myristo-5,8-dienoyl-CoA  (mitochondria)
   Genes: HADHA and HADHB and ACAA2
   Evidence: PMID 10407780, 9568246, 7923814, 9920399, 7775433, 10407780

9. MAR03284, EC 1.3.8.7, 1.3.8.8, 1.3.8.9, 1.3.99.-
   cis,cis-myristo-5,8-dienoyl-CoA + FAD => FADH2 + trans-2-cis,cis-5,8-tetradecatrienoyl-CoA  (mitochondria)
   Genes: ACADVL or ACADL or ACADM or ACAD9
   Evidence: PMID 8973539, 10407780, 11356167

10. MAR03285, EC 4.2.1.17
   H2O + trans-2-cis,cis-5,8-tetradecatrienoyl-CoA => 3(S)-hydroxy-(5Z,8Z)-tetradecadienoyl-CoA  (mitochondria)
   Genes: HADHA and EHHADH and ECHS1

11. MAR03286, EC 1.1.1.35, 1.1.1.211
   3(S)-hydroxy-(5Z,8Z)-tetradecadienoyl-CoA + NAD+ => 3-oxo-cis,cis-5,8-tetradecadienoyl-CoA + H+ + NADH  (mitochondria)
   Genes: HSD17B10 and HADHA and HADH

12. MAR03287, EC 2.3.1.16, 1.1.1.211
   3-oxo-cis,cis-5,8-tetradecadienoyl-CoA + CoA => acetyl-CoA + cis,cis-3,6-dodecadienoyl-CoA  (mitochondria)
   Genes: HADHA and HADHB and ACAA2

13. MAR03288, EC 5.3.3.8, 5.3.3.-
   cis,cis-3,6-dodecadienoyl-CoA => trans,cis-lauro-2,6-dienoyl-CoA  (mitochondria)
   Genes: ECH1 or ECI1 or ECI2 or EHHADH
   Evidence: PMID 10407780

14. MAR03290, EC 4.2.1.17
   H2O + trans,cis-lauro-2,6-dienoyl-CoA => (3S)-3-hydroxydodec-cis-6-enoyl-CoA  (mitochondria)
   Genes: HADHA and EHHADH and ECHS1
   Evidence: PMID 9920399, 10407780, 7923814, 9568246

15. MAR03292, EC 1.1.1.35, 1.1.1.211
   (3S)-3-hydroxydodec-cis-6-enoyl-CoA + NAD+ => 3-oxolaur-6-cis-enoyl-CoA + H+ + NADH  (mitochondria)
   Genes: HSD17B10 and HADHA and HADH

16. MAR03293, EC 2.3.1.16, 1.1.1.211
   3-oxolaur-6-cis-enoyl-CoA + CoA => 4-cis-decenoyl-CoA + acetyl-CoA  (mitochondria)
   Genes: HADHA and HADHB and ACAA2
   Evidence: PMID 7923814, 9920399, 10407780, 9568246

17. MAR03294, EC 1.3.8.7, 1.3.8.8, 1.3.8.9, 1.3.99.-
   4-cis-decenoyl-CoA + FAD => 2-trans-4-cis-decadienoyl-CoA + FADH2  (mitochondria)
   Genes: ACADVL or ACADL or ACADM or ACAD9
   Evidence: PMID 8973539, 10407780, 11356167

18. MAR03296, EC 1.3.1.34
   2-trans-4-cis-decadienoyl-CoA + H+ + NADH => NAD+ + trans-3-decenoyl-CoA  (mitochondria)
   Genes: DECR1 or DECR2
   Evidence: PMID 7775433, 11356164

19. MAR03298, EC 5.3.3.8
   (2E)-decenoyl-CoA <=> trans-3-decenoyl-CoA  (mitochondria)
   Genes: ECI1 or ECI2
   Evidence: PMID 11356164, 7775433